Nucleotide salvage pathway in Bacillus cereus ISP2954
Subsystem of AGORA2 Bacillus cereus ISP2954, a genome-scale metabolic model of Bacillus cereus ISP2954, version 2.01. It holds 4 reactions and 7 genes.

1. Adenine Phosphoribosyltransferase (ADPT), EC 2.4.2.7, 2.4.2.8
   Adenine + 5-Phospho-alpha-D-ribose 1-diphosphate => AMP + Diphosphate  (cytosol)
   Genes: WP_000346215.1 or IGU_RS24035

2. Guanine Phosphoribosyltransferase (GUAPRT), EC 2.4.2.22, 2.4.2.7, 2.4.2.8
   Guanine + 5-Phospho-alpha-D-ribose 1-diphosphate => GMP + Diphosphate  (cytosol)
   Genes: IGU_RS26090 or IGU_RS12615

3. Hypoxanthine Phosphoribosyltransferase (Hypoxanthine) (HXPRT), EC 2.4.2.8
   Hypoxanthine + 5-Phospho-alpha-D-ribose 1-diphosphate => IMP + Diphosphate  (cytosol)
   Genes: IGU_RS12615 or IGU_RS26090

4. uracil phosphoribosyltransferase (UPPRT), EC 2.4.2.9
   5-Phospho-alpha-D-ribose 1-diphosphate + uracil => Diphosphate + UMP  (cytosol)
   Genes: (IGU_RS21320 or WP_000517539.1 or IGU_RS29870) and IGU_RS21320